Arginine and proline metabolism in Francisella tularensis
Subsystem of 263.91 (emmamglass/Bacterial_Pathogens_GENRE_Database), a genome-scale metabolic model of Francisella tularensis. It holds 22 reactions and 22 genes.
The model file names no subsystems; reactions are grouped by the subsystem or pathway that their identifiers have in BiGG, VMH, KEGG or MetaCyc, so a group may be only a fragment of its pathway.
Gene identifiers with a prefix, such as ftl:FTL_0387, appear to be sequence matches in KEGG and can belong to other species.

1. L-erythro-4-Hydroxyglutamate:2-oxoglutarate aminotransferase, EC 2.6.1.1, 2.6.1.23
   (2S,4R)-2-amino-4-hydroxypentanedioate + 2-Oxoglutarate ⇌ (2R)-2-hydroxy-4-oxopentanedioate + L-Glutamate  (cytosol)
   Genes: ftl:FTL_0387 or fto:X557_04210

2. L-Ornithine:2-oxo-acid aminotransferase, EC 2.6.1.13
   2-Oxoglutarate + Ornithine ⇌ L-Glutamate5-semialdehyde + L-Glutamate  (cytosol)
   Genes: gbr:Gbro_1644 or rain:Rai3103_11035

3. L-Glutamate 5-semialdehyde:NAD+ oxidoreductase, EC 1.2.1.88, 1.5.1.12
   H2O + NAD + L-Glutamate5-semialdehyde ⇌ NADH + L-Glutamate + 2 H+  (cytosol)
   Genes: fth:FTH_0799

4. Amino-Acid N-Acetyltransferase, EC 2.3.1.1
   Acetyl-CoA + L-Glutamate → N-Acetyl-L-glutamate + CoA + H+  (cytosol)
   Genes: grc:GI584_01960

5. ARGDC, EC 4.1.1.19
   L-Arginine + H+ ⇌ Agmatine + CO2  (cytosol)
   Genes: ftl:FTL_0501 or ftu:FTT_0432

6. AGMATINE-DEIMINASE-RXN, EC 3.5.3.12
   H2O + Agmatine → N-Carbamoylputrescine + NH3  (cytosol)
   Genes: fto:X557_02695

7. Urea-1-carboxylate amidohydrolase, EC 3.5.1.54
   Allophanate + H2O + 3 H+ → 2 CO2 + 2 NH3  (cytosol)
   Genes: rru:Rru_A1505 or acb:A1S_1269 or ndp:E2C04_14660

8. L-erythro-4-Hydroxyglutamate:NAD+ oxidoreductase, EC 1.5.1.12, 1.5.99.8
   4-Hydroxy-L-glutamate + NADH + 2 H+ ⇌ L-4-Hydroxyglutamatesemialdehyde + H2O + NAD  (cytosol)
   Genes: fth:FTH_0799

9. 4-Guanidinobutanamide amidohydrolase, EC 3.5.1.4
   4-Guanidinobutanamide + H2O → 4-Guanidinobutanoate + NH3  (cytosol)
   Genes: vei:Veis_0353 or lagg:B0E33_10030

10. N4-Acetylaminobutanal:NAD+ oxidoreductase, EC 1.2.1.3
   N4-Acetylaminobutanal + H2O + NAD ⇌ 4-Acetamidobutanoate + NADH + 2 H+  (cytosol)
   Genes: ftd:AS84_1566 or sld:T261_0279

11. 4-Aminobutyraldehyde:NAD+ oxidoreductase, EC 1.2.1.3
   4-Aminobutanal + H2O + NADP ⇌ NADPH + 2 H+ + GABA  (cytosol)
   Genes: ftd:AS84_1566 or sld:T261_0279

12. 1-pyrroline dehydrogenase, EC 1.2.1.-, 1.2.1.19, 1.2.1.3
   H2O + NAD + 4-Aminobutanal ⇌ NADH + 2 H+ + GABA  (cytosol)
   Genes: ftd:AS84_1566 or sld:T261_0279

13. HPROa, EC 1.5.1.2
   trans-4-Hydroxy-L-proline + NAD ⇌ NADH + 2 H+ + 3-Hydroxy-L-1-pyrroline-5-carboxylate  (cytosol)
   Genes: ftw:FTW_0368

14. L-hydroxyproline dehydrogenase (NADP), EC 1.5.1.2
   NADP + trans-4-Hydroxy-L-proline ⇌ NADPH + 2 H+ + 3-Hydroxy-L-1-pyrroline-5-carboxylate  (cytosol)
   Genes: ftw:FTW_0368

15. rxn05124, EC 1.4.3.-, 1.4.3.M3
   gamma-L-Glutamylputrescine + H2O + O2 → gamma-glutamyl-gamma-butyraldehyde + NH3 + H2O2  (cytosol)
   Genes: bac:BamMC406_5161

16. Canavanase, EC 3.5.3.1
   H2O + L-Arginine ⇌ Ornithine + Urea  (cytosol)

17. Ornithine Decarboxylase, EC 4.1.1.17
   Ornithine + H+ → Putrescine + CO2  (cytosol)
   Genes: nsh:GXM_10276

18. Acetyl-Coa:Putrescine N-Acetyltransferase, EC 2.3.1.57
   Acetyl-CoA + Putrescine → N-Acetylputrescine + CoA + H+  (cytosol)
   Genes: gsk:KN400_1880

19. L-Ornithine Ammonia-Lyase (Cyclizing; L-Proline-Forming), EC 4.3.1.12
   Ornithine → L-Proline + NH3  (cytosol)
   Genes: ftn:FTN_1444 or car:cauri_1343

20. L-proline:(acceptor) oxidoreductase, EC 1.5.99.8
   L-Proline + A ⇌ 1-Pyrroline-5-carboxylate + AH2  (cytosol)
   Genes: fth:FTH_0799

21. 1-pyrroline-5-carboxylate reductase, EC 1.5.1.2
   NADP + L-Proline ⇌ NADPH + 2 H+ + 1-Pyrroline-5-carboxylate  (cytosol)
   Genes: ftw:FTW_0368

22. 1-pyrroline-5-carboxylate reductase, EC 1.5.1.2
   NAD + L-Proline ⇌ NADH + 2 H+ + 1-Pyrroline-5-carboxylate  (cytosol)
   Genes: ftw:FTW_0368